Peptide metabolism in Acinetobacter calcoaceticus subsp anitratus XM1570
Subsystem of AGORA2 Acinetobacter calcoaceticus subsp anitratus XM1570, a genome-scale metabolic model of Acinetobacter calcoaceticus subsp anitratus XM1570, version 2.01. It holds 18 reactions and 8 genes.

1. Hydrolysis of L-alanyl-L-aspartate (ALAASP1c), EC 3.4.11.23
   L-alanyl-L-aspartate + H2O <-> L-alanine + L-aspartate  (cytosol)
   Genes: (WP_002118165.1 or B855_RS02950 or WP_002121088.1 or B855_RS05155) or B855_RS14400 or (B855_RS02795 or B855_RS04290) or B855_RS03325

2. Hydrolysis of L-alanyl-L-glutamine (ALAGLN1c), EC 3.4.11.23
   L-alanyl-L-glutamine + H2O <-> L-alanine + L-glutamine  (cytosol)
   Genes: (WP_002121088.1 or WP_002118165.1 or B855_RS02950 or B855_RS05155) or B855_RS14400 or (B855_RS04290 or B855_RS02795) or B855_RS03325

3. Hydrolysis of L-alanyl-L-glutamate (ALAGLU1c), EC 3.4.11.23
   L-alanyl-L-glutamate + H2O <-> L-alanine + L-glutamate  (cytosol)
   Genes: (B855_RS05155 or WP_002121088.1 or B855_RS02950 or WP_002118165.1) or B855_RS14400 or (B855_RS04290 or B855_RS02795) or B855_RS03325

4. Hydrolysis of L-alanylglycine (ALAGLY1c), EC 3.4.11.23
   L-alanylglycine + H2O <-> L-alanine + Glycine  (cytosol)
   Genes: (WP_002121088.1 or B855_RS02950 or WP_002118165.1 or B855_RS05155) or B855_RS14400 or (B855_RS02795 or B855_RS04290) or B855_RS03325

5. Hydrolysis of L-alanyl-L-histidine (ALAHIS1c), EC 3.4.11.23
   L-alanyl-L-histidine + H2O <-> L-alanine + L-histidine  (cytosol)
   Genes: (B855_RS05155 or WP_002121088.1 or WP_002118165.1 or B855_RS02950) or B855_RS14400 or (B855_RS02795 or B855_RS04290) or B855_RS03325

6. Hydrolysis of L-alanyl-L-leucine (ALALEU1c), EC 3.4.11.23
   L-alanyl-L-leucine + H2O <-> L-alanine + L-leucine  (cytosol)
   Genes: (B855_RS05155 or B855_RS02950 or WP_002118165.1 or WP_002121088.1) or B855_RS14400 or (B855_RS04290 or B855_RS02795) or B855_RS03325

7. Hydrolysis of L-alanyl-L-threonine (ALATHR1c), EC 3.4.11.23
   L-alanyl-L-threonine + H2O <-> L-alanine + L-threonine  (cytosol)
   Genes: (B855_RS05155 or WP_002121088.1 or B855_RS02950 or WP_002118165.1) or B855_RS14400 or (B855_RS02795 or B855_RS04290) or B855_RS03325

8. Hydrolysis of L-methionyl-L-alanine (METALA1c), EC 3.4.11.23
   H2O + L-methionyl-L-alanine <-> L-alanine + L-methionine  (cytosol)
   Genes: (WP_002121088.1 or B855_RS02950 or WP_002118165.1 or B855_RS05155) or B855_RS14400 or (B855_RS02795 or B855_RS04290) or B855_RS03325

9. Hydrolysis of Glycyl-L-methionine (GLYMET1c), EC 3.4.11.23
   Glycyl-L-methionine + H2O <-> Glycine + L-methionine  (cytosol)
   Genes: (WP_002121088.1 or WP_002118165.1 or B855_RS02950 or B855_RS05155) or B855_RS14400 or (B855_RS04290 or B855_RS02795) or B855_RS03325

10. Hydrolysis of Glycyl-L-asparagine (GLYASN1c), EC 3.4.11.23
   Glycyl-L-asparagine + H2O <-> L-asparagine + Glycine  (cytosol)
   Genes: (B855_RS05155 or WP_002121088.1 or WP_002118165.1 or B855_RS02950) or B855_RS14400 or (B855_RS02795 or B855_RS04290) or B855_RS03325

11. Hydrolysis of Glycyl-L-aspartate (GLYASP1c), EC 3.4.11.23
   Glycyl-L-aspartate + H2O <-> L-aspartate + Glycine  (cytosol)
   Genes: (WP_002121088.1 or WP_002118165.1 or B855_RS02950 or B855_RS05155) or B855_RS14400 or (B855_RS04290 or B855_RS02795) or B855_RS03325

12. Hydrolysis of Glycyl-L-glutamine (GLYGLN1c), EC 3.4.11.23
   Glycyl-L-glutamine + H2O <-> L-glutamine + Glycine  (cytosol)
   Genes: (WP_002118165.1 or B855_RS02950 or WP_002121088.1 or B855_RS05155) or B855_RS14400 or (B855_RS02795 or B855_RS04290) or B855_RS03325

13. Hydrolysis of Glycyl-L-glutamate (GLYGLU1c), EC 3.4.11.23
   Glycyl-L-glutamate + H2O <-> L-glutamate + Glycine  (cytosol)
   Genes: (B855_RS02950 or WP_002118165.1 or WP_002121088.1 or B855_RS05155) or B855_RS14400 or (B855_RS02795 or B855_RS04290) or B855_RS03325

14. Hydrolysis of Glycylleucine (GLYLEUHYDROc), EC 3.4.11.2
   Glycylleucine + H2O <-> Glycine + L-leucine  (cytosol)
   Genes: (WP_002121088.1 or WP_002118165.1 or B855_RS02950 or B855_RS05155) or B855_RS14400 or (B855_RS02795 or B855_RS04290) or B855_RS03325

15. Hydrolysis of Glycylphenylalanine (GLYPHEHYc), EC 3.4.11.2
   Glycylphenylalanine + H2O <-> Glycine + L-phenylalanine  (cytosol)
   Genes: (B855_RS05155 or B855_RS02950 or WP_002118165.1 or WP_002121088.1) or B855_RS14400 or (B855_RS04290 or B855_RS02795) or B855_RS03325

16. Hydrolysis of Prolylglycine (GLYPROPRO1c), EC 3.4.13.18
   Glycylproline + H2O <-> Glycine + L-proline  (cytosol)
   Genes: (WP_002121088.1 or WP_002118165.1 or B855_RS02950 or B855_RS05155) or B855_RS14400 or (B855_RS02795 or B855_RS04290) or B855_RS03325

17. Hydrolysis of Glycyl-L-tyrosine (GLYTYR1c), EC 3.4.11.23
   Glycyl-L-tyrosine + H2O <-> Glycine + L-tyrosine  (cytosol)
   Genes: (B855_RS05155 or WP_002118165.1 or B855_RS02950 or WP_002121088.1) or B855_RS14400 or (B855_RS04290 or B855_RS02795) or B855_RS03325

18. Gly-Cys aminopeptidase (AMPTASEGC)
   Gly-Cys + H2O -> L-cysteine + Glycine  (cytosol)
   Genes: (WP_002118165.1 or B855_RS02950 or WP_002121088.1 or B855_RS05155) or B855_RS14400 or (B855_RS04290 or B855_RS02795) or B855_RS03325